Path2Models BMID000000140206: Biotin metabolism
Organism: Cytophaga hutchinsonii (strain ATCC 33406 / NCIMB 9469)
16 reactions and 16 genes.
The model assigns no subsystems; reactions are grouped by the KEGG pathway of their KEGG reaction, so a group may be only a fragment of its pathway. Arrows are two-way because the pipeline did not curate directions.

1. Biotinyl-5'-AMP:apo-[carboxylase] ligase (AMP-forming) (MNXR48741_i), EC 6.3.4.10, 6.3.4.11, 6.3.4.15, 6.3.4.9
   H(+) + AMP + Holo-[carboxylase] <=> biotinyl-5'-AMP + Apo-[carboxylase]  (intracellular)
   Genes: CHU_0611

2. biotin:CoA ligase (AMP-forming) (MNXR934_i), EC 6.2.1.11, 6.3.4.10, 6.3.4.11, 6.3.4.15, 6.3.4.9
   H(+) + ATP + biotin <=> diphosphate(3-) + biotinyl-5'-AMP  (intracellular)
   Genes: CHU_0611

3. 6-Carboxyhyxanoate:CoA ligase (AMP-forming) (MNXR1141_i), EC 6.2.1.14
   diphosphate(3-) + AMP + pimeloyl-CoA(5-) <=> CoA + pimelate(2-) + ATP  (intracellular)
   Genes: MetaCyc_GJ83_2970_MONOMER

4. dethiobiotin:sulfur sulfurtransferase (MNXR59220_i), EC 2.8.1.6
   2 H(+) + dethiobiotin(1-) + 2 S-adenosyl-L-methionine + 2 e(-) + a sulfur acceptor <=> biotin + 2 5'-deoxyadenosine + 2 L-methionine zwitterion  (intracellular)
   Genes: CHU_2466

5. 7,8-Diaminononanoate:carbon-dioxide cyclo-ligase (MNXR1455_i), EC 6.3.3.3
   3 H(+) + dethiobiotin(1-) + ADP + phosphate <=> 7,8-diaminononanoate cation + CO(2) + ATP  (intracellular)
   Genes: CHU_2977 or MetaCyc_GJ83_2969_MONOMER

6. 6-Carboxyhexanoyl-CoA:L-alanine C-carboxyhexanoyltransferase (decarboxylating) (MNXR733_i), EC 2.3.1.47
   H(+) + L-alanine zwitterion + pimeloyl-CoA(5-) <=> 8-amino-7-oxononanoic acid zwitterion + CoA + CO(2)  (intracellular)
   Genes: CHU_2978 or MetaCyc_GJ83_2970_MONOMER

7. S-Adenosyl-L-methionine:8-amino-7-oxononanoate aminotransferase (MNXR700_i), EC 2.6.1.62
   8-amino-7-oxononanoic acid zwitterion + S-adenosyl-L-methionine <=> 7,8-diaminononanoate cation + S-adenosyl-4-methylthio-2-oxobutanoate  (intracellular)
   Genes: CHU_2976 or MetaCyc_GJ83_2968_MONOMER

8. RXN-11484.c (MNXR61376_i), EC 2.3.1.47
   8-amino-7-oxononanoic acid zwitterion + CO(2) + holo-[acyl-carrier protein] <=> Pimelyl-[acyl-carrier protein] + L-alanine zwitterion  (intracellular)
   Genes: CHU_2978

9. glutaryl-[acp]-methyl-ester:malonyl-[acyl-carrier protein] C-acyltransferase (decarboxylating) (MNXR61371_i), EC 2.3.1.179, 2.3.1.41
   CO(2) + holo-[acyl-carrier protein] + 3-Ketopimeloyl-[acp] methyl ester <=> carboxyacetyl-[acyl-carrier protein] + Glutaryl-[acp] methyl ester  (intracellular)
   Genes: CHU_2115 or CHU_2863 or CHU_1397

10. glutaryl-[acp]-methyl-ester:NADP+ oxidoreductase (MNXR61370_i), EC 1.3.1.10
   H(+) + NADPH + Enoylglutaryl-[acp] methyl ester <=> NADP(+) + Glutaryl-[acp] methyl ester  (intracellular)
   Genes: CHU_3011

11. 3-hydroxyglutaryl-[acp]-methyl-ester:NADP+ oxidoreductase (MNXR61368_i), EC 1.1.1.100
   H(+) + NADPH + 3-Ketoglutaryl-[acp] methyl ester <=> NADP(+) + 3-Hydroxyglutaryl-[acp] methyl ester  (intracellular)
   Genes: CHU_0327 or CHU_1085 or CHU_2123

12. 3-hydroxyglutaryl-[acp]-methyl-ester hydro-lyase (MNXR61369_i), EC 4.2.1.59
   H2O + Enoylglutaryl-[acp] methyl ester <=> 3-Hydroxyglutaryl-[acp] methyl ester  (intracellular)
   Genes: CHU_2110

13. 3-hydroxypimeloyl-[acp]-methyl-ester:NADP+ oxidoreductase (MNXR61372_i), EC 1.1.1.100
   H(+) + NADPH + 3-Ketopimeloyl-[acp] methyl ester <=> NADP(+) + 3-Hydroxypimeloyl-[acp] methyl ester  (intracellular)
   Genes: CHU_0327 or CHU_1085 or CHU_2123

14. 3-hydroxypimeloyl-[acp]-methyl-ester hydro-lyase (MNXR61373_i), EC 4.2.1.59
   H2O + Enoylpimeloyl-[acp] methyl ester <=> 3-Hydroxypimeloyl-[acp] methyl ester  (intracellular)
   Genes: CHU_2110

15. pimelyl-[acyl-carrier protein]-methyl-ester:NADP+ oxidoreductase (MNXR61374_i), EC 1.3.1.10
   H(+) + NADPH + Enoylpimeloyl-[acp] methyl ester <=> Pimelyl-[acyl-carrier protein] methyl ester + NADP(+)  (intracellular)
   Genes: CHU_3011

16. malonyl-[acyl-carrier protein]-methyl-ester:malonyl-[acyl-carrier protein] C-acyltransferase (MNXR61367_i), EC 2.3.1.179, 2.3.1.41
   CO(2) + holo-[acyl-carrier protein] + 3-Ketoglutaryl-[acp] methyl ester <=> carboxyacetyl-[acyl-carrier protein] + Malonyl-[acp] methyl ester  (intracellular)
   Genes: CHU_2115 or CHU_2863 or CHU_1397